A KEGG organism pathway
Organism: Candida albicans (Eukaryotes > Fungi > Ascomycetes > Pichiomycetes) (part 7 of 8)
The steps and any description are KEGG's general ones. This genome's genes are matched to them by orthology.

Further reactions:
* O-Phospho-L-serine <=> L-Cysteine. O-Phospho-L-serine + Hydrogen sulfide <=> L-Cysteine + Orthophosphate (R07274, EC 2.5.1.47). Catalysed by cysteine synthase: CaO19.5574, CaO19.7152.
* Thiamine <=> 5-(2-Hydroxyethyl)-4-methylthiazole + 4-Amino-5-hydroxymethyl-2-methylpyrimidine. Thiamine + H2O <=> 4-Amino-5-hydroxymethyl-2-methylpyrimidine + 5-(2-Hydroxyethyl)-4-methylthiazole + H+ (R02133, EC 3.5.99.2). Catalysed by hydroxymethylpyrimidine/phosphomethylpyrimidine kinase / thiaminase: THI20.
* 4-Amino-5-aminomethyl-2-methylpyrimidine <=> 4-Amino-5-hydroxymethyl-2-methylpyrimidine. 4-Amino-5-aminomethyl-2-methylpyrimidine + H2O <=> 4-Amino-5-hydroxymethyl-2-methylpyrimidine + Ammonia (R09993, EC 3.5.99.2). Catalysed by hydroxymethylpyrimidine/phosphomethylpyrimidine kinase / thiaminase: THI20.
* Androstenedione <=> 5alpha-Androstane-3,17-dione. 5alpha-Androstane-3,17-dione + NADP+ <=> Androstenedione + NADPH + H+ (R10242, EC 1.3.1.22). Catalysed by 3-oxo-5-alpha-steroid 4-dehydrogenase 3 / polyprenol reductase: DFG10.
* Estrone <=> Estradiol-17beta. Estradiol-17beta + NAD+ <=> Estrone + NADH + H+ (R02352, EC 1.1.1.62). Catalysed by 17beta-estradiol 17-dehydrogenase / very-long-chain 3-oxoacyl-CoA reductase: CaO19.3859 (CAALFM_CR06070WA).
* Estriol <=> 16alpha-Hydroxyestrone. Estriol + NAD+ <=> 16alpha-Hydroxyestrone + NADH + H+ (R04681, EC 1.1.1.62). Catalysed by 17beta-estradiol 17-dehydrogenase / very-long-chain 3-oxoacyl-CoA reductase: CaO19.3859.
* Estriol <=> 16alpha-Hydroxyestrone. Estriol + NADP+ <=> 16alpha-Hydroxyestrone + NADPH + H+ (R04682, EC 1.1.1.62). Catalysed by 17beta-estradiol 17-dehydrogenase / very-long-chain 3-oxoacyl-CoA reductase: CaO19.3859.
* Estrone <=> Estradiol-17beta. Estradiol-17beta + NADP+ <=> Estrone + NADPH + H+ (R02353, EC 1.1.1.62). Catalysed by 17beta-estradiol 17-dehydrogenase / very-long-chain 3-oxoacyl-CoA reductase: CaO19.3859.
* dTMP <=> dTDP. dTDP + H2O <=> dTMP + Orthophosphate (R02092, EC 3.6.1.5). Catalysed by Golgi apyrase: CaO19.2915.
* dTDP <=> dTTP. dTTP + H2O <=> dTDP + Orthophosphate (R02095, EC 3.6.1.5). Catalysed by Golgi apyrase: CaO19.2915.
* dTTP <=> dTMP. dTTP + H2O <=> dTMP + Diphosphate (R11323, EC 3.6.1.-). Catalysed by nucleoside triphosphate pyrophosphatase: CaO19.7051.
* Thymidine <=> dTMP. dTMP + H2O <=> Thymidine + Orthophosphate (R01569, EC 3.1.3.5, 3.1.3.89). Catalysed by 5'/3'-nucleotidase: PHO100; 5'-deoxynucleotidase: CaO19.2864.
* Biotin <=> Biotinyl-5'-AMP. ATP + Biotin <=> Diphosphate + Biotinyl-5'-AMP (R01074, EC 6.3.4.10, 6.3.4.11, 6.3.4.15, 6.3.4.9). Catalysed by biotin---protein ligase: CaO19.7645 (CAALFM_CR10620CA).
* Biotinyl-5'-AMP <=> Holo-[carboxylase]. Biotinyl-5'-AMP + Apo-[carboxylase] <=> AMP + Holo-[carboxylase] (R05145, EC 6.3.4.10, 6.3.4.11, 6.3.4.15, 6.3.4.9). Catalysed by biotin---protein ligase: CaO19.7645.
* (S)-Ureidoglycolate <=> Urea. (S)-Ureidoglycolate <=> Glyoxylate + Urea (R00776, EC 4.3.2.3). Catalysed by ureidoglycolate lyase: CaO19.1421 (CAALFM_C404270WA).
* Urea <=> Urea-1-carboxylate. ATP + Urea + HCO3- <=> ADP + Orthophosphate + Urea-1-carboxylate (R00774, EC 6.3.4.6). Catalysed by urea carboxylase / allophanate hydrolase: DUR1 (CAALFM_C104660WA).
* Urea-1-carboxylate <=> CO2. Urea-1-carboxylate + H2O <=> 2 CO2 + 2 Ammonia (R00005, EC 3.5.1.54). Catalysed by urea carboxylase / allophanate hydrolase: DUR1.
* HCO3- <=> CO2. HCO3- + H+ <=> CO2 + H2O (R10092, EC 4.2.1.1). Catalysed by carbonic anhydrase: NCE103 (CAALFM_C301300CA), CaO19.2836 (CAALFM_CR02780WA).
* Starch <=> alpha-D-Glucose. Starch + H2O <=> D-Glucose + Starch (R01790, EC 3.2.1.3). Catalysed by glucoamylase: SGA1.
* Maltose <=> D-Glucose. Maltose + H2O <=> 2 D-Glucose (R00028, EC 3.2.1.20). Catalysed by alpha-glucosidase: MAL2, GCA1, GCA2.
* 4a-Hydroxytetrahydrobiopterin <=> Dihydrobiopterin. 4a-Hydroxytetrahydrobiopterin <=> Dihydrobiopterin + H2O (R04734, EC 4.2.1.96). Catalysed by 4a-hydroxytetrahydrobiopterin dehydratase: PHHB (CAALFM_C200480CA).
* Tetrahydrobiopterin <=> 7,8-Dihydrobiopterin. Tetrahydrobiopterin + NADP+ <=> 7,8-Dihydrobiopterin + NADPH + H+ (R11765, EC 1.5.1.3). Catalysed by dihydrofolate reductase: DFR1.
* Naringenin <=> Naringenin 7-O-beta-D-glucoside. Naringenin 7-O-beta-D-glucoside + H2O <=> Naringenin + beta-D-Glucose (R13081, EC 3.2.1.21). Catalysed by beta-glucosidase: CaO19.1664, BGL22.
* Tyramine <=> 4-Hydroxyphenylacetaldehyde. Tyramine + H2O + Oxygen <=> 4-Hydroxyphenylacetaldehyde + Ammonia + Hydrogen peroxide (R02382, EC 1.4.3.21). Catalysed by primary-amine oxidase: AMO1, AMO2.
* Very-long-chain acyl-CoA <=> Very-long-chain trans-2,3-dehydroacyl-CoA. Very-long-chain acyl-CoA + NADP+ <=> Very-long-chain trans-2,3-dehydroacyl-CoA + NADPH + H+ (R10828, EC 1.3.1.93). Catalysed by very-long-chain enoyl-CoA reductase: CaO19.3293 (CAALFM_C101050CA).
* 1,3-Diaminopropane <=> 3-Aminopropanal. 1,3-Diaminopropane + Oxygen + H2O <=> 3-Aminopropanal + Ammonia + Hydrogen peroxide (R03139, EC 1.4.3.21). Catalysed by primary-amine oxidase: AMO1, AMO2.
* (S)-4-Hydroxymandelonitrile <=> Dhurrin. Dhurrin + H2O <=> (S)-4-Hydroxymandelonitrile + beta-D-Glucose (R10035, EC 3.2.1.21). Catalysed by beta-glucosidase: CaO19.1664, BGL22.
* Sphinganine <=> Sphinganine 1-phosphate. ATP + Sphinganine <=> ADP + Sphinganine 1-phosphate (R02976, EC 2.7.1.91). Catalysed by sphingosine kinase: LCB4.
* Sphinganine 1-phosphate <=> Ethanolamine phosphate. Sphinganine 1-phosphate <=> Ethanolamine phosphate + Hexadecanal (R02464, EC 4.1.2.27). Catalysed by sphinganine-1-phosphate aldolase: CaO19.6951.
* Sphinganine <=> Dihydroceramide. Dihydroceramide + H2O <=> Fatty acid + Sphinganine (R06518, EC 3.5.1.23). Catalysed by dihydroceramidase: YDC1 (CAALFM_C407050WA).
* Dihydroceramide <=> Phytoceramide. Dihydroceramide + 2 Ferrocytochrome b5 + Oxygen + 2 H+ <=> Phytoceramide + 2 Ferricytochrome b5 + H2O (R06526, EC 1.14.18.5). Catalysed by sphinganine C4-monooxygenase: SUR2 (CAALFM_C202860WA).
* Sphinganine <=> Sphinganine 1-phosphate. Sphinganine 1-phosphate + H2O <=> Sphinganine + Orthophosphate (R06520, EC 3.1.3.4, 3.1.3.-). Catalysed by dihydrosphingosine 1-phosphate phosphatase: CaO19.3329 (CAALFM_C101400CA).
* Sphinganine <=> Phytosphingosine. Sphinganine + 2 Ferrocytochrome b5 + Oxygen + 2 H+ <=> Phytosphingosine + 2 Ferricytochrome b5 + H2O (R06525, EC 1.14.18.5). Catalysed by sphinganine C4-monooxygenase: SUR2.
* Phytosphingosine <=> Phytoceramide. C26-CoA + Phytosphingosine <=> CoA + Phytoceramide (R06527, EC 2.3.1.297). Catalysed by very-long-chain ceramide synthase: LAC1, LAG1.
* N-Acylsphingosine <=> Sphingomyelin. Sphingomyelin + H2O <=> N-Acylsphingosine + Choline phosphate (R02541, EC 3.1.4.12). Catalysed by sphingomyelin phosphodiesterase 2: ISC1 (CAALFM_CR05830CA).
* Reduced FMN <=> Prenylated FMNH2. Dimethylallyl phosphate + Reduced FMN <=> Prenylated FMNH2 + Orthophosphate (R11225, EC 2.5.1.129). Catalysed by flavin prenyltransferase: PAD1.
* S-(Hydroxymethyl)glutathione <=> S-Formylglutathione. S-(Hydroxymethyl)glutathione + NAD+ <=> S-Formylglutathione + NADH + H+ (R06983, EC 1.1.1.284). Catalysed by S-(hydroxymethyl)glutathione dehydrogenase / alcohol dehydrogenase: FDH3.
* S-Formylglutathione <=> Formate. S-Formylglutathione + H2O <=> Formate + Glutathione (R00527, EC 3.1.2.12). Catalysed by S-formylglutathione hydrolase: CaO19.6596 (CAALFM_CR09670CA).
* Dopamine <=> 3,4-Dihydroxyphenylacetaldehyde. Dopamine + H2O + Oxygen <=> 3,4-Dihydroxyphenylacetaldehyde + Ammonia + Hydrogen peroxide (R04300, EC 1.4.3.21). Catalysed by primary-amine oxidase: AMO1, AMO2.
* Dopamine <=> 3-Methoxytyramine. S-Adenosyl-L-methionine + Dopamine <=> S-Adenosyl-L-homocysteine + 3-Methoxytyramine (R04301, EC 2.1.1.6). Catalysed by catechol O-methyltransferase: CaO19.7140 (CAALFM_C704280CA).
* Homovanillate <=> 3,4-Dihydroxyphenylacetate. S-Adenosyl-L-methionine + 3,4-Dihydroxyphenylacetate <=> S-Adenosyl-L-homocysteine + Homovanillate (R03304, EC 2.1.1.6). Catalysed by catechol O-methyltransferase: CaO19.7140.
* 5-Oxoproline <=> L-Glutamate. ATP + 5-Oxoproline + 2 H2O <=> ADP + Orthophosphate + L-Glutamate (R00251, EC 3.5.2.9). Catalysed by 5-oxoprolinase (ATP-hydrolysing): HYU1 (CAALFM_C202990CA).
* Propanoate <=> Propanoyl-CoA. ATP + Propanoate + CoA <=> AMP + Diphosphate + Propanoyl-CoA (R00925, EC 6.2.1.1). Catalysed by acetyl-CoA synthetase: ACS2, ACS1.
* D-Tagatose 6-phosphate <=> D-Tagatose 1,6-bisphosphate. D-Tagatose 6-phosphate + ATP <=> D-Tagatose 1,6-bisphosphate + ADP (R03236, EC 2.7.1.11). Catalysed by 6-phosphofructokinase 1: PFK1, PFK2.
* D-Tagatose 6-phosphate <=> D-Tagatose 1,6-bisphosphate. CTP + D-Tagatose 6-phosphate <=> CDP + D-Tagatose 1,6-bisphosphate (R03237, EC 2.7.1.11). Catalysed by 6-phosphofructokinase 1: PFK1, PFK2.
* D-Tagatose 6-phosphate <=> D-Tagatose 1,6-bisphosphate. UTP + D-Tagatose 6-phosphate <=> UDP + D-Tagatose 1,6-bisphosphate (R03238, EC 2.7.1.11). Catalysed by 6-phosphofructokinase 1: PFK1, PFK2.
* D-Tagatose 6-phosphate <=> D-Tagatose 1,6-bisphosphate. ITP + D-Tagatose 6-phosphate <=> IDP + D-Tagatose 1,6-bisphosphate (R03239, EC 2.7.1.11). Catalysed by 6-phosphofructokinase 1: PFK1, PFK2.
* D-myo-Inositol 1,4,5-trisphosphate <=> 1D-myo-Inositol 1,4,5,6-tetrakisphosphate. ATP + D-myo-Inositol 1,4,5-trisphosphate <=> ADP + 1D-myo-Inositol 1,4,5,6-tetrakisphosphate (R05800, EC 2.7.1.151). Catalysed by inositol-polyphosphate multikinase: IPK2.
* 1D-myo-Inositol 1,4,5,6-tetrakisphosphate <=> 1D-myo-Inositol 1,3,4,5,6-pentakisphosphate. ATP + 1D-myo-Inositol 1,4,5,6-tetrakisphosphate <=> ADP + 1D-myo-Inositol 1,3,4,5,6-pentakisphosphate (R05801, EC 2.7.1.151). Catalysed by inositol-polyphosphate multikinase: IPK2.
* Glycerone <=> Glycerol. Glycerol + NADP+ <=> Glycerone + NADPH + H+ (R01039, EC 1.1.1.156). Catalysed by glycerol 2-dehydrogenase (NADP+): CaO19.6758 (CAALFM_C307330WA), GCY1 (CAALFM_C307340WA).
* 4-Aminobutyraldehyde <=> 4-Aminobutanoate. 4-Aminobutyraldehyde + NADP+ + H2O <=> 4-Aminobutanoate + NADPH + H+ (R01986, EC 1.2.1.3). Catalysed by aldehyde dehydrogenase (NAD+): CaO19.6066, ALD5, CaO19.6518, CaO19.6306.
* 4-Aminobutyraldehyde <=> 4-Aminobutanoate. 4-Aminobutyraldehyde + NAD+ + H2O <=> 4-Aminobutanoate + NADH + H+ (R02549, EC 1.2.1.3). Catalysed by aldehyde dehydrogenase (NAD+): CaO19.6066, ALD5, CaO19.6518, CaO19.6306.
* N-Methylputrescine <=> 1-Methylpyrrolinium. N-Methylputrescine + Oxygen + H+ <=> 1-Methylpyrrolinium + Hydrogen peroxide + Ammonia (R04027, EC 1.4.3.21). Catalysed by primary-amine oxidase: AMO1, AMO2.
* Spermidine <=> Spermine. S-Adenosylmethioninamine + Spermidine <=> 5'-Methylthioadenosine + Spermine (R02869, EC 2.5.1.22). Catalysed by spermine synthase: CaO19.4960 (CAALFM_C113330CA).
* Spermidine <=> Putrescine. Spermidine + Oxygen + H2O <=> Putrescine + 3-Aminopropanal + Hydrogen peroxide (R09077, EC 1.5.3.17). Catalysed by polyamine oxidase: CaO19.4589, CBP1.
* 5-Hydroxy-L-tryptophan <=> 5-Hydroxy-N-formylkynurenine. 5-Hydroxy-L-tryptophan + Oxygen <=> 5-Hydroxy-N-formylkynurenine (R02702, EC 1.13.11.52). Catalysed by indoleamine 2,3-dioxygenase: CaO19.583.
* 5-Hydroxy-N-formylkynurenine <=> 5-Hydroxykynurenine. 5-Hydroxy-N-formylkynurenine + H2O <=> 5-Hydroxykynurenine + Formate (R04911, EC 3.5.1.9). Catalysed by kynurenine formamidase: CaO19.7237.
* L-Adrenaline <=> L-Metanephrine. S-Adenosyl-L-methionine + L-Adrenaline <=> S-Adenosyl-L-homocysteine + L-Metanephrine (R02920, EC 2.1.1.6). Catalysed by catechol O-methyltransferase: CaO19.7140.
* 3,4-Dihydroxymandelaldehyde <=> 3,4-Dihydroxyphenylethyleneglycol. 3,4-Dihydroxyphenylethyleneglycol + NAD+ <=> 3,4-Dihydroxymandelaldehyde + NADH + H+ (R04880, EC 1.1.1.1). Catalysed by S-(hydroxymethyl)glutathione dehydrogenase / alcohol dehydrogenase: FDH3; alcohol dehydrogenase, propanol-preferring: ADH2, ADH3, CaO19.4504, ADH1, ADH5.
* 3,4-Dihydroxyphenylethyleneglycol <=> 3-Methoxy-4-hydroxyphenylethyleneglycol. S-Adenosyl-L-methionine + 3,4-Dihydroxyphenylethyleneglycol <=> S-Adenosyl-L-homocysteine + 3-Methoxy-4-hydroxyphenylethyleneglycol (R04881, EC 2.1.1.6). Catalysed by catechol O-methyltransferase: CaO19.7140.
* 3,4-Dihydroxymandelate <=> 3-Methoxy-4-hydroxymandelate. S-Adenosyl-L-methionine + 3,4-Dihydroxymandelate <=> S-Adenosyl-L-homocysteine + 3-Methoxy-4-hydroxymandelate (R04887, EC 2.1.1.6). Catalysed by catechol O-methyltransferase: CaO19.7140.
* L-Noradrenaline <=> L-Normetanephrine. S-Adenosyl-L-methionine + L-Noradrenaline <=> S-Adenosyl-L-homocysteine + L-Normetanephrine (R02534, EC 2.1.1.6). Catalysed by catechol O-methyltransferase: CaO19.7140.
* Creatinine <=> N-Methylhydantoin. Creatinine + H2O <=> N-Methylhydantoin + Ammonia (R02922, EC 3.5.4.21). Catalysed by cytosine/creatinine deaminase: FCA1.
* L-Glutamate 5-semialdehyde <=> L-Glutamate. L-Glutamate 5-semialdehyde + NAD+ + H2O <=> L-Glutamate + NADH + H+ (R00245, EC 1.2.1.88). Catalysed by 1-pyrroline-5-carboxylate dehydrogenase: PUT2.
* 3'-Phosphoadenylyl sulfate <=> Adenylyl sulfate. 3'-Phosphoadenylyl sulfate + H2O <=> Adenylyl sulfate + Orthophosphate (R00508, EC 3.1.3.7). Catalysed by 3'(2'), 5'-bisphosphate nucleotidase: HAL21 (CAALFM_C600970CA), HAL22 (CAALFM_C601030WA).
* 1-Alkyl-2-acylglycerol <=> 1-Alkyl-2-acylglycerophosphoethanolamine. CDP-ethanolamine + 1-Alkyl-2-acylglycerol <=> CMP + 1-Alkyl-2-acylglycerophosphoethanolamine (R06364, EC 2.7.8.1). Catalysed by ethanolaminephosphotransferase: CaO19.3695.
* sn-Glycerol 3-phosphate <=> Glycerol. sn-Glycerol 3-phosphate + H2O <=> Glycerol + Orthophosphate (R00841, EC 3.1.3.21). Catalysed by glycerol-1-phosphatase: RHR2 (CAALFM_C300320WA).
* sn-Glycerol 3-phosphate <=> Glycerone phosphate. sn-Glycerol 3-phosphate + NAD+ <=> Glycerone phosphate + NADH + H+ (R00842, EC 1.1.1.8). Catalysed by glycerol-3-phosphate dehydrogenase (NAD+): GPD1 (CAALFM_C210240WA), GPD2 (CAALFM_C602010CA).
* sn-Glycerol 3-phosphate <=> Glycerol. ATP + Glycerol <=> ADP + sn-Glycerol 3-phosphate (R00847, EC 2.7.1.30). Catalysed by glycerol kinase: GUT1 (CAALFM_CR05220CA).
* sn-Glycerol 3-phosphate <=> Glycerone phosphate. sn-Glycerol 3-phosphate + FAD <=> Glycerone phosphate + FADH2 (R00848, EC 1.1.5.3). Catalysed by glycerol-3-phosphate dehydrogenase: GUT2 (CAALFM_C406760WA).
* 1-Acyl-sn-glycerol 3-phosphate <=> Acylglycerone phosphate. 1-Acyl-sn-glycerol 3-phosphate + NADP+ <=> Acylglycerone phosphate + NADPH + H+ (R02756, EC 1.1.1.101). Catalysed by 1-acylglycerone phosphate reductase: AYR1 (CAALFM_C300900CA), CaO19.5879 (CAALFM_C304350CA), AYR2 (CAALFM_C603270CA).
* O-Alkylglycerone phosphate <=> 1-Alkyl-sn-glycero-3-phosphate. 1-Alkyl-sn-glycero-3-phosphate + NADP+ <=> O-Alkylglycerone phosphate + NADPH + H+ (R04360, EC 1.1.1.101). Catalysed by 1-acylglycerone phosphate reductase: AYR1, CaO19.5879, AYR2.
* 2-Acetyl-1-alkyl-sn-glycero-3-phosphocholine <=> 1-Organyl-2-lyso-sn-glycero-3-phosphocholine. Acetyl-CoA + 1-Organyl-2-lyso-sn-glycero-3-phosphocholine <=> CoA + 2-Acetyl-1-alkyl-sn-glycero-3-phosphocholine (R03437, EC 2.3.1.67). Catalysed by lysophospholipid acyltransferase: LPT1.
* 1-Organyl-2-lyso-sn-glycero-3-phosphocholine <=> 1-Radyl-2-acyl-sn-glycero-3-phosphocholine. 1-Radyl-2-acyl-sn-glycero-3-phosphocholine + H2O <=> 1-Organyl-2-lyso-sn-glycero-3-phosphocholine + Carboxylate (R07387, EC 3.1.1.4). Catalysed by TAG lipase / steryl ester hydrolase / phospholipase A2 / LPA acyltransferase: CaO19.5426.
* 2-Acetyl-1-alkyl-sn-glycero-3-phosphocholine <=> 1-Organyl-2-lyso-sn-glycero-3-phosphocholine. 2-Acetyl-1-alkyl-sn-glycero-3-phosphocholine + H2O <=> 1-Organyl-2-lyso-sn-glycero-3-phosphocholine + Acetate (R04452, EC 3.1.1.47). Catalysed by platelet-activating factor acetylhydrolase IB subunit alpha: CaO19.5410 (CAALFM_C300530CA).
* 1,2-Diacyl-sn-glycerol <=> Triacylglycerol. Phospholipid + 1,2-Diacyl-sn-glycerol <=> Lysophospholipid + Triacylglycerol (R05333, EC 2.3.1.158). Catalysed by phospholipid:diacylglycerol acyltransferase: LRO1 (CAALFM_C100870WA).
* 1,2-Diacyl-sn-glycerol <=> Phosphatidate. CTP + 1,2-Diacyl-sn-glycerol <=> CDP + Phosphatidate (R09944, EC 2.7.1.174). Catalysed by diacylglycerol kinase (CTP): CaO19.2045 (CAALFM_C200790CA).
* N-Acetyl-D-glucosamine 6-phosphate <=> D-Glucosamine 6-phosphate. N-Acetyl-D-glucosamine 6-phosphate + H2O <=> D-Glucosamine 6-phosphate + Acetate (R02059, EC 3.5.1.25). Catalysed by N-acetylglucosamine-6-phosphate deacetylase: DAC1 (CAALFM_C604600WA).
* cis-4-Hydroxy-D-proline <=> 1-Pyrroline-4-hydroxy-2-carboxylate. cis-4-Hydroxy-D-proline + Oxygen <=> 1-Pyrroline-4-hydroxy-2-carboxylate + Hydrogen peroxide (R04221, EC 1.4.3.3). Catalysed by D-amino-acid oxidase: DAO1, DAO2, IFG3.
* 3-(Methylthio)propanoate <=> 1,2-Dihydroxy-5-(methylthio)pent-1-en-3-one. 1,2-Dihydroxy-5-(methylthio)pent-1-en-3-one + Oxygen <=> 3-(Methylthio)propanoate + Formate + CO (R07363, EC 1.13.11.53). Catalysed by 1,2-dihydroxy-3-keto-5-methylthiopentene dioxygenase: CaO19.2306.
* Phytic acid <=> 1-Diphosinositol pentakisphosphate. ATP + Phytic acid <=> ADP + 1-Diphosinositol pentakisphosphate (R05799, EC 2.7.4.24). Catalysed by inositol-hexakisphosphate/diphosphoinositol-pentakisphosphate 1-kinase: AFL1 (CAALFM_C500180WA).
* 1-Diphosinositol pentakisphosphate <=> 1D-myo-Inositol 1,5-bis(diphosphate) 2,3,4,6-tetrakisphosphate. ATP + 1-Diphosinositol pentakisphosphate <=> ADP + 1D-myo-Inositol 1,5-bis(diphosphate) 2,3,4,6-tetrakisphosphate (R10548, EC 2.7.4.21). Catalysed by inositol-hexakisphosphate 5-kinase: KCS1 (CAALFM_CR05260CA).
* Phytic acid <=> 5-PP-InsP5. ATP + Phytic acid <=> ADP + 5-PP-InsP5 (R09087, EC 2.7.4.21). Catalysed by inositol-hexakisphosphate 5-kinase: KCS1.
* 5-PP-InsP5 <=> 1D-myo-Inositol 1,5-bis(diphosphate) 2,3,4,6-tetrakisphosphate. ATP + 5-PP-InsP5 <=> ADP + 1D-myo-Inositol 1,5-bis(diphosphate) 2,3,4,6-tetrakisphosphate (R08964, EC 2.7.4.24). Catalysed by inositol-hexakisphosphate/diphosphoinositol-pentakisphosphate 1-kinase: AFL1.
* Globotriaosylceramide <=> Globoside. H2O + Globoside <=> N-Acetyl-D-galactosamine + Globotriaosylceramide (R05963, EC 3.2.1.52). Catalysed by hexosaminidase: HEX1.
* GM3 <=> GM2. GM2 + H2O <=> GM3 + N-Acetyl-D-galactosamine (R06004, EC 3.2.1.52). Catalysed by hexosaminidase: HEX1.
* Phosphatidylethanolamine <=> Phosphatidate. Phosphatidylethanolamine + H2O <=> Ethanolamine + Phosphatidate (R02051, EC 3.1.4.4). Catalysed by phospholipase D1/2: PLD1.
* CDP-diacylglycerol <=> Phosphatidylglycerophosphate. CDP-diacylglycerol + sn-Glycerol 3-phosphate <=> CMP + Phosphatidylglycerophosphate (R01801, EC 2.7.8.5). Catalysed by CDP-diacylglycerol---glycerol-3-phosphate 3-phosphatidyltransferase: PEL1 (CAALFM_C700470CA).
* Phosphatidylglycerophosphate <=> Phosphatidylglycerol. Phosphatidylglycerophosphate + H2O <=> Phosphatidylglycerol + Orthophosphate (R02029, EC 3.1.3.27). Catalysed by phosphatidylglycerophosphatase: CAALFM_C601340CA.
* CDP-diacylglycerol + Phosphatidylglycerol <=> Cardiolipin. Phosphatidylglycerol + CDP-diacylglycerol <=> Cardiolipin + CMP (R02030, EC 2.7.8.41). Catalysed by cardiolipin synthase (CMP-forming): CaO19.6100 (CAALFM_C100100CA).
* D-Glucose 6-phosphate <=> D-Glucose. ATP + D-Glucose <=> ADP + D-Glucose 6-phosphate (R00299, EC 2.7.1.1). Catalysed by hexokinase: HXK1, HXK2, GLK1, GLK4.
* D-Glucose 6-phosphate <=> D-Fructose 6-phosphate (R00771, EC 5.3.1.9). Catalysed by glucose-6-phosphate isomerase: PGI1.
* D-Glucose 6-phosphate <=> 1D-myo-Inositol 3-phosphate (R07324, EC 5.5.1.4). Catalysed by myo-inositol-1-phosphate synthase: INO1 (CAALFM_CR10100CA).
* D-Ornithine <=> 5-Amino-2-oxopentanoic acid. D-Ornithine + H2O + Oxygen <=> 5-Amino-2-oxopentanoic acid + Ammonia + Hydrogen peroxide (R02457, EC 1.4.3.3). Catalysed by D-amino-acid oxidase: DAO1, DAO2, IFG3.
* D-Ornithine <=> D-Arginine. D-Arginine + H2O <=> D-Ornithine + Urea (R02458, EC 3.5.3.10). Catalysed by guanidinobutyrase / D-arginase: AFP99 (CAALFM_C304200WA), CaO19.3418 (CAALFM_C601680CA).
* Lactosylceramide sulfate <=> Gangliotriaosylceramide-II3 sulfate. Gangliotriaosylceramide-II3 sulfate + H2O <=> Lactosylceramide sulfate + N-Acetyl-D-galactosamine (R12963, EC 3.2.1.52). Catalysed by hexosaminidase: HEX1.
* Glutathione <=> Cys-Gly. Glutathione + H2O <=> Cys-Gly + L-Glutamate (R00494, EC 3.4.19.13). Catalysed by gamma-glutamyltranspeptidase / glutathione hydrolase: CIS2 (CAALFM_C100550WA), ECM38 (CAALFM_C403540CA).
* Cys-Gly <=> Glycine + L-Cysteine. Cys-Gly + H2O <=> L-Cysteine + Glycine (R00899, EC 3.4.13.-). Catalysed by Cys-Gly metallodipeptidase DUG1: CaO19.3915 (CAALFM_C504300CA).
* Glutathione <=> (5-L-Glutamyl)-L-amino acid. Glutathione + L-Amino acid <=> Cys-Gly + (5-L-Glutamyl)-L-amino acid (R01262, EC 2.3.2.2). Catalysed by gamma-glutamyltranspeptidase / glutathione hydrolase: CIS2, ECM38.
* Glutathione <=> R-S-Glutathione. RX + Glutathione <=> Halide + R-S-Glutathione (R03522, EC 2.5.1.18). Catalysed by glutathione S-transferase: URE2 (CAALFM_C204710CA), GTT13 (CAALFM_C303580CA), GTT12 (CAALFM_C303600CA), GTT11 (CAALFM_C303720WA), GTT1 (CAALFM_C305630WA), GST2 (CAALFM_C402990CA), GST1 (CAALFM_C406900WA), GST3 (CAALFM_CR06460WA).
* R-S-Glutathione <=> R-S-Cysteinylglycine. R-S-Glutathione + H2O <=> R-S-Cysteinylglycine + L-Glutamate (R03916, EC 2.3.2.2). Catalysed by gamma-glutamyltranspeptidase / glutathione hydrolase: CIS2, ECM38.
* R-S-Cysteinylglycine <=> S-Substituted L-cysteine. R-S-Cysteinylglycine + H2O <=> S-Substituted L-cysteine + Glycine (R04951, EC 3.4.13.-). Catalysed by Cys-Gly metallodipeptidase DUG1: CaO19.3915.
* Glutathione disulfide <=> Glutathione. 2 Glutathione + NADP+ <=> Glutathione disulfide + NADPH + H+ (R00115, EC 1.8.1.7). Catalysed by glutathione reductase (NADPH): GLR1 (CAALFM_C501520CA).
* Glutathione <=> 5-Oxoproline + Cys-Gly. Glutathione <=> Cys-Gly + 5-Oxoproline (R11861, EC 4.3.2.7). Catalysed by glutathione-specific gamma-glutamylcyclotransferase: CaO19.372 (CAALFM_C400060WA).
* Glutathione disulfide <=> Glutathione. 2 Glutathione + ROOH <=> Glutathione disulfide + H2O + ROH (R12578, EC 1.11.1.27). Catalysed by glutaredoxin/glutathione-dependent peroxiredoxin: PRX1 (CAALFM_C702810WA).
* Dolichyl diphosphate <=> Dolichyl phosphate. Dolichyl diphosphate + H2O <=> Dolichyl phosphate + Orthophosphate (R01004, EC 3.6.1.43). Catalysed by dolichyldiphosphatase: CWH8 (CAALFM_C102250WA).
* Nitroalkane <=> Nitrite. Ethylnitronate + Oxygen + Reduced FMN <=> Acetaldehyde + Nitrite + FMN + H2O (R00025, EC 1.13.12.16). Catalysed by nitronate monooxygenase: CaO19.7204 (CAALFM_C703780CA).
* P1,P3-Bis(5'-adenosyl) triphosphate <=> ADP. P1,P3-Bis(5'-adenosyl) triphosphate + H2O <=> ADP + AMP (R00187, EC 3.6.1.29). Catalysed by bis(5'-adenosyl)-triphosphatase: HNT2 (CAALFM_C306340WA).
* L-Asparagine <=> L-Aspartate. L-Asparagine + H2O <=> L-Aspartate + Ammonia (R00485, EC 3.5.1.1). Catalysed by L-asparaginase: CaO19.7593 (CAALFM_CR10170CA).
* Formamide <=> Ammonia. Formamide + H2O <=> Formate + Ammonia (R00524, EC 3.5.1.49). Catalysed by formamidase: CaO19.1641 (CAALFM_C302060WA).
* L-Asparagine <=> L-Aspartate. ATP + L-Aspartate + L-Glutamine + H2O <=> AMP + Diphosphate + L-Asparagine + L-Glutamate (R00578, EC 6.3.5.4). Catalysed by asparagine synthase (glutamine-hydrolysing): ASN1 (CAALFM_C209060CA).
* ITP <=> IDP. ITP + H2O <=> IDP + Orthophosphate (R00719, EC 3.6.1.5). Catalysed by Golgi apyrase: CaO19.2915.
* IDP <=> IMP. IDP + H2O <=> IMP + Orthophosphate (R00961, EC 3.6.1.5). Catalysed by Golgi apyrase: CaO19.2915.
* ITP <=> IMP. ITP + H2O <=> IMP + Diphosphate (R00720, EC 3.6.1.66). Catalysed by XTP/dITP diphosphohydrolase: HAM1.
* ITP <=> IDP. ATP + IDP <=> ADP + ITP (R00722, EC 2.7.4.6). Catalysed by nucleoside-diphosphate kinase: YNK1.
* Ethanol <=> Acetaldehyde. Ethanol + NADP+ <=> Acetaldehyde + NADPH + H+ (R00746, EC 1.1.1.2). Catalysed by alcohol dehydrogenase (NADP+): CaO19.5517.
* Ethanol <=> Acetaldehyde. Ethanol + NAD+ <=> Acetaldehyde + NADH + H+ (R00754, EC 1.1.1.1). Catalysed by S-(hydroxymethyl)glutathione dehydrogenase / alcohol dehydrogenase: FDH3; alcohol dehydrogenase, propanol-preferring: ADH2, ADH3, CaO19.4504, ADH1, ADH5.
* 2-(alpha-Hydroxyethyl)thiamine diphosphate <=> Acetaldehyde. Acetaldehyde + Thiamin diphosphate <=> 2-(alpha-Hydroxyethyl)thiamine diphosphate (R00755, EC 4.1.1.1). Catalysed by pyruvate decarboxylase: PDC12 (CAALFM_C401850CA), PDC11 (CAALFM_C406570CA).
* Dolichyl phosphate D-mannose <=> GDP-mannose + Dolichyl phosphate. GDP-mannose + Dolichyl phosphate <=> GDP + Dolichyl phosphate D-mannose (R01009, EC 2.4.1.83). Catalysed by dolichol-phosphate mannosyltransferase: DPM1 (CAALFM_C108010WA); dolichol phosphate-mannose biosynthesis regulatory protein: DPM2; dolichol-phosphate mannosyltransferase subunit 3: DPM3 (CAALFM_C401920WA).
* D-Ribose <=> D-Ribose 5-phosphate. ATP + D-Ribose <=> ADP + D-Ribose 5-phosphate (R01051, EC 2.7.1.15). Catalysed by ribokinase: RBK1 (CAALFM_C112780WA).
* ADP-ribose <=> D-Ribose 5-phosphate. ADP-ribose + H2O <=> AMP + D-Ribose 5-phosphate (R01054, EC 3.6.1.13, 3.6.1.-). Catalysed by ADP-ribose diphosphatase: YSA1 (CAALFM_C307040CA).
* Nicotinamide-beta-riboside <=> Nicotinamide. Nicotinamide-beta-riboside + H2O <=> Nicotinamide + D-Ribose (R01273, EC 3.2.2.3). Catalysed by uridine nucleosidase: CaO19.1888.
* 2-Oxosuccinamate <=> Oxaloacetate. 2-Oxosuccinamate + H2O <=> Oxaloacetate + Ammonia (R00348, EC 3.5.1.3). Catalysed by omega-amidase: NIT3.
* Acyl-[acyl-carrier protein] <=> trans-2,3-Dehydroacyl-[acyl-carrier protein]. Acyl-[acyl-carrier protein] + NADP+ <=> trans-2,3-Dehydroacyl-[acyl-carrier protein] + NADPH + H+ (R01404, EC 1.3.1.-). Catalysed by fatty acid synthase subunit beta, fungi type: FAS1; mitochondrial enoyl-[acyl-carrier protein] reductase / trans-2-enoyl-CoA reductase: MRF1, ETR1.
* 5-Methylcytosine <=> Thymine. 5-Methylcytosine + H2O <=> Thymine + Ammonia (R01411, EC 3.5.4.1). Catalysed by cytosine/creatinine deaminase: FCA1.
* D-Arabinono-1,4-lactone <=> D-Arabinose. D-Arabinose + NAD+ <=> D-Arabinono-1,4-lactone + NADH + H+ (R01574, EC 1.1.1.116, 1.1.1.117). Catalysed by D-arabinose 1-dehydrogenase: CaO19.5665 (CAALFM_C400380WA); D-arabinose 1-dehydrogenase: ARA1 (CAALFM_C208130WA).
* D-Arabinono-1,4-lactone <=> D-Arabinose. D-Arabinose + NADP+ <=> D-Arabinono-1,4-lactone + NADPH + H+ (R01575, EC 1.1.1.117). Catalysed by D-arabinose 1-dehydrogenase: ARA1.
* D-Arabinono-1,4-lactone <=> Dehydro-D-arabinono-1,4-lactone. D-Arabinono-1,4-lactone + Oxygen <=> Dehydro-D-arabinono-1,4-lactone + Hydrogen peroxide (R02715, EC 1.1.3.37). Catalysed by D-arabinono-1,4-lactone oxidase: ALO1 (CAALFM_CR09790WA).
* D-Xylose <=> Xylitol. Xylitol + NADP+ <=> D-Xylose + NADPH + H+ (R01431, EC 1.1.1.307, 1.1.1.431). Catalysed by D-xylose reductase: GRE3 (CAALFM_C502930CA).
* D-Xylose <=> Xylitol. Xylitol + NAD+ <=> D-Xylose + NADH + H+ (R09477, EC 1.1.1.307, 1.1.1.430). Catalysed by D-xylose reductase: GRE3.
* Deoxycytidine <=> dCMP. dCMP + H2O <=> Deoxycytidine + Orthophosphate (R01664, EC 3.1.3.5, 3.1.3.89). Catalysed by 5'/3'-nucleotidase: PHO100; 5'-deoxynucleotidase: CaO19.2864.
* Pyridoxal <=> Pyridoxine. Pyridoxine + NADP+ <=> Pyridoxal + NADPH + H+ (R01708, EC 1.1.1.65). Catalysed by pyridoxine 4-dehydrogenase: CaO19.7306 (CAALFM_CR09100CA).
* Pyridoxal <=> Pyridoxamine. Pyridoxamine + H2O + Oxygen <=> Pyridoxal + Ammonia + Hydrogen peroxide (R01710, EC 1.4.3.5). Catalysed by pyridoxamine 5'-phosphate oxidase: CaO19.5136, PDX3.
* Pyridoxal <=> Pyridoxine. Pyridoxine + Oxygen <=> Pyridoxal + Hydrogen peroxide (R01711, EC 1.4.3.5). Catalysed by pyridoxamine 5'-phosphate oxidase: CaO19.5136, PDX3.
* (R)-S-Lactoylglutathione <=> (R)-Lactate. (R)-S-Lactoylglutathione + H2O <=> Glutathione + (R)-Lactate (R01736, EC 3.1.2.6). Catalysed by hydroxyacylglutathione hydrolase: GLO2 (CAALFM_C209260CA).
* O-Acetyl-L-homoserine <=> L-Homoserine. Acetyl-CoA + L-Homoserine <=> CoA + O-Acetyl-L-homoserine (R01776, EC 2.3.1.31). Catalysed by homoserine O-acetyltransferase/O-succinyltransferase: MET2.
* D-Glucosamine <=> D-Glucosamine 6-phosphate. ATP + D-Glucosamine <=> ADP + D-Glucosamine 6-phosphate (R01961, EC 2.7.1.1). Catalysed by hexokinase: HXK1, HXK2, GLK1, GLK4.
* O-Acetyl-L-homoserine <=> L-Homocysteine. O-Acetyl-L-homoserine + Thiosulfate + Thioredoxin + H+ <=> L-Homocysteine + Sulfite + Thioredoxin disulfide + Acetate (R02026). Catalysed by cystathionine gamma-synthase: STR2.
* Imidazole-4-acetaldehyde <=> Imidazole-4-acetate. Imidazole-4-acetaldehyde + NAD+ + H2O <=> Imidazole-4-acetate + NADH + H+ (R04065, EC 1.2.1.3). Catalysed by aldehyde dehydrogenase (NAD+): CaO19.6066, ALD5, CaO19.6518, CaO19.6306.
* 5alpha-Pregnane-3,20-dione <=> Progesterone. 5alpha-Pregnane-3,20-dione + NADP+ <=> Progesterone + NADPH + H+ (R02208, EC 1.3.1.22). Catalysed by 3-oxo-5-alpha-steroid 4-dehydrogenase 3 / polyprenol reductase: DFG10.
* (S)-Lactaldehyde <=> Methylglyoxal. (S)-Lactaldehyde + NADP+ <=> Methylglyoxal + NADPH + H+ (R02260, EC 1.1.1.283). Catalysed by NADPH-dependent methylglyoxal reductase: CaO19.6868 (CAALFM_C205560WA), CaO19.3151 (CAALFM_C206710WA), GRE2 (CAALFM_C206720WA), GRP2 (CAALFM_C502860CA), CaO19.5611 (CAALFM_C603240WA), CaO19.2581 (CAALFM_CR01810CA).
* Arachidonate <=> Phosphatidylcholine. Phosphatidylcholine + H2O <=> 1-Acyl-sn-glycero-3-phosphocholine + Arachidonate (R01317, EC 3.1.1.4). Catalysed by TAG lipase / steryl ester hydrolase / phospholipase A2 / LPA acyltransferase: CaO19.5426.
* Nicotinamide-beta-riboside <=> Nicotinamide. Nicotinamide-beta-riboside + Orthophosphate <=> Nicotinamide + alpha-D-Ribose 1-phosphate (R02294, EC 2.4.2.1). Catalysed by purine-nucleoside phosphorylase: PNP1.
* Nicotinamide-beta-riboside <=> Nicotinamide D-ribonucleotide. Nicotinamide D-ribonucleotide + H2O <=> Nicotinamide-beta-riboside + Orthophosphate (R02323, EC 3.1.3.5, 3.1.3.-). Catalysed by 5'/3'-nucleotidase: PHO100; IMP and pyridine-specific 5'-nucleotidase: ISN1; pyrimidine and pyridine-specific 5'-nucleotidase: CaO19.3922.
* Nicotinamide D-ribonucleotide <=> NAD+. NAD+ + H2O <=> AMP + Nicotinamide D-ribonucleotide (R00103, EC 3.6.1.22). Catalysed by NAD+ diphosphatase: CaO19.3482.
* Nicotinamide D-ribonucleotide <=> NAD+. ATP + Nicotinamide D-ribonucleotide <=> Diphosphate + NAD+ (R00137, EC 2.7.7.1, 2.7.7.18). Catalysed by nicotinamide mononucleotide adenylyltransferase: CaO19.7499; nicotinamide-nucleotide adenylyltransferase: CaO19.4953.

Name of this pathway: Metabolic pathways - Candida albicans
KEGG pathway cal01100
